Transport in an organism or community that the file does not name (part 2 of 2)
Subsystem of pairedModel_3B05_Kbase.sbml_6B07_Kbase (ashi198/FBA_analysis), a genome-scale metabolic model of an organism or community that the file does not name. It holds 230 reactions.
The model file names no subsystems; reactions are grouped by the subsystem or pathway that their identifiers have in BiGG, VMH, KEGG or MetaCyc, so a group may be only a fragment of its pathway.

115. ATP phosphohydrolase ferric ion transporting (3B05_Kbase.sbml_R_rxn05195_c0)
   ATP [cytosol_0] + H2O [cytosol_0] + fe3 [extracellular space] => H plus [cytosol_0] + ADP [cytosol_0] + Phosphate [cytosol_0] + fe3 [cytosol_0]
   Note: PROTEIN_ASSOCIATION:Unknown

116. nonpolar amino acid transporting ATPase (3B05_Kbase.sbml_R_rxn05165_c0)
   ATP [cytosol_0] + H2O [cytosol_0] + L Proline [extracellular space] => H plus [cytosol_0] + ADP [cytosol_0] + Phosphate [cytosol_0] + L Proline [cytosol_0]
   Note: PROTEIN_ASSOCIATION:(3B05.fsa_assembly.RAST.CDS.3242 or 3B05.fsa_assembly.RAST.CDS.3243 or 3B05.fsa_assembly.RAST.CDS.3244)

117. cobalt Co plus 2 transport via diffusion extracellular to periplasm (3B05_Kbase.sbml_R_rxn08241_c0)
   Co2 plus [cytosol_0] <=> Co2 plus [extracellular space]
   Note: PROTEIN_ASSOCIATION:3B05.fsa_assembly.RAST.CDS.823

118. chloride Cl 1 transport via diffusion extracellular to periplasm (3B05_Kbase.sbml_R_rxn08234_c0)
   Cl [cytosol_0] <=> Cl [extracellular space]
   Note: PROTEIN_ASSOCIATION:(3B05.fsa_assembly.RAST.CDS.1466 or 3B05.fsa_assembly.RAST.CDS.1466)

119. Mercury Hg plus 2 ABC transporter periplasm (3B05_Kbase.sbml_R_rxn08715_c0)
   ATP [cytosol_0] + H2O [cytosol_0] + Hg2 plus [cytosol_0] => H plus [cytosol_0] + ADP [cytosol_0] + Phosphate [cytosol_0] + Hg2 plus [extracellular space]
   Note: PROTEIN_ASSOCIATION:3B05.fsa_assembly.RAST.CDS.1568

120. ATP phosphohydrolase polar amino acid importing (3B05_Kbase.sbml_R_rxn05154_c0)
   ATP [cytosol_0] + H2O [cytosol_0] + L Arginine [extracellular space] => H plus [cytosol_0] + ADP [cytosol_0] + Phosphate [cytosol_0] + L Arginine [cytosol_0]
   Note: PROTEIN_ASSOCIATION:3B05.fsa_assembly.RAST.CDS.1384

121. maltohexaose transport via ABC system periplasm (3B05_Kbase.sbml_R_rxn08869_c0)
   ATP [cytosol_0] + H2O [cytosol_0] + Maltohexaose [extracellular space] => H plus [cytosol_0] + ADP [cytosol_0] + Phosphate [cytosol_0] + Maltohexaose [cytosol_0]
   Note: PROTEIN_ASSOCIATION:3B05.fsa_assembly.RAST.CDS.245

122. nonpolar amino acid transporting ATPase (3B05_Kbase.sbml_R_rxn05179_c0)
   ATP [cytosol_0] + H2O [cytosol_0] + L Isoleucine [extracellular space] => H plus [cytosol_0] + ADP [cytosol_0] + Phosphate [cytosol_0] + L Isoleucine [cytosol_0]
   Note: PROTEIN_ASSOCIATION:(3B05.fsa_assembly.RAST.CDS.869 or 3B05.fsa_assembly.RAST.CDS.866 or 3B05.fsa_assembly.RAST.CDS.868 or (3B05.fsa_assembly.RAST.CDS.1815 or 3B05.fsa_assembly.RAST.CDS.867) or 3B05.fsa_assembly.RAST.CDS.870)

123. Vitamin ABC transport (3B05_Kbase.sbml_R_rxn05187_c0)
   ATP [cytosol_0] + H2O [cytosol_0] + Vitamin B12 [extracellular space] => H plus [cytosol_0] + ADP [cytosol_0] + Phosphate [cytosol_0] + Vitamin B12 [cytosol_0]
   Note: PROTEIN_ASSOCIATION:3B05.fsa_assembly.RAST.CDS.3024

124. ATP phosphohydrolase polar amino acid importing (3B05_Kbase.sbml_R_rxn05155_c0)
   ATP [cytosol_0] + H2O [cytosol_0] + L Glutamine [extracellular space] => H plus [cytosol_0] + ADP [cytosol_0] + Phosphate [cytosol_0] + L Glutamine [cytosol_0]
   Note: PROTEIN_ASSOCIATION:3B05.fsa_assembly.RAST.CDS.2747

125. nonpolar amino acid transporting ATPase (3B05_Kbase.sbml_R_rxn05168_c0)
   ATP [cytosol_0] + H2O [cytosol_0] + L Valine [extracellular space] => H plus [cytosol_0] + ADP [cytosol_0] + Phosphate [cytosol_0] + L Valine [cytosol_0]
   Note: PROTEIN_ASSOCIATION:(3B05.fsa_assembly.RAST.CDS.869 or 3B05.fsa_assembly.RAST.CDS.866 or 3B05.fsa_assembly.RAST.CDS.868 or (3B05.fsa_assembly.RAST.CDS.867 or 3B05.fsa_assembly.RAST.CDS.1815) or 3B05.fsa_assembly.RAST.CDS.870)

126. Methanol diffusion (3B05_Kbase.sbml_R_rxn10570_c0)
   Methanol [extracellular space] <=> Methanol [cytosol_0]
   Note: PROTEIN_ASSOCIATION:Unknown

127. thiamine transport via ABC system (3B05_Kbase.sbml_R_rxn05177_c0)
   ATP [cytosol_0] + H2O [cytosol_0] + Thiamin [extracellular space] => H plus [cytosol_0] + ADP [cytosol_0] + Phosphate [cytosol_0] + Thiamin [cytosol_0]
   Note: PROTEIN_ASSOCIATION:(3B05.fsa_assembly.RAST.CDS.1076 and 3B05.fsa_assembly.RAST.CDS.1078 and 3B05.fsa_assembly.RAST.CDS.1077)

128. tungstate transport via ABC system periplasm (3B05_Kbase.sbml_R_rxn09333_c0)
   ATP [cytosol_0] + H2O [cytosol_0] + tungstate [extracellular space] => H plus [cytosol_0] + ADP [cytosol_0] + Phosphate [cytosol_0] + tungstate [cytosol_0]
   Note: PROTEIN_ASSOCIATION:(3B05.fsa_assembly.RAST.CDS.3383 or 3B05.fsa_assembly.RAST.CDS.3382)

129. TRANS RXNAVI 26732cebrachyexpGLYCEROL (3B05_Kbase.sbml_R_rxn29769_c0)
   ATP [cytosol_0] + H2O [cytosol_0] + Glycerol [extracellular space] => H plus [cytosol_0] + ADP [cytosol_0] + Phosphate [cytosol_0] + Glycerol [cytosol_0]
   Note: PROTEIN_ASSOCIATION:(3B05.fsa_assembly.RAST.CDS.2574 or 3B05.fsa_assembly.RAST.CDS.2577 or 3B05.fsa_assembly.RAST.CDS.2576 or 3B05.fsa_assembly.RAST.CDS.2571 or 3B05.fsa_assembly.RAST.CDS.2575)

130. Adenosylcobalamin transport via ABC system periplasm (3B05_Kbase.sbml_R_rxn08070_c0)
   ATP [cytosol_0] + H2O [cytosol_0] + Calomide [extracellular space] => H plus [cytosol_0] + ADP [cytosol_0] + Phosphate [cytosol_0] + Calomide [cytosol_0]
   Note: PROTEIN_ASSOCIATION:3B05.fsa_assembly.RAST.CDS.3024

131. D alanyl D alanine DalaDala transport via ABC system periplasm (3B05_Kbase.sbml_R_rxn08098_c0)
   ATP [cytosol_0] + H2O [cytosol_0] + Ala [extracellular space] => H plus [cytosol_0] + ADP [cytosol_0] + Phosphate [cytosol_0] + Ala [cytosol_0]
   Note: PROTEIN_ASSOCIATION:(3B05.fsa_assembly.RAST.CDS.3006 or 3B05.fsa_assembly.RAST.CDS.3008 or 3B05.fsa_assembly.RAST.CDS.3010)

132. Nicotinate transport Plasma membrane (3B05_Kbase.sbml_R_rxn05310_c0)
   Niacin [extracellular space] <=> Niacin [cytosol_0]
   Note: PROTEIN_ASSOCIATION:Unknown

133. Pyridoxal transport (3B05_Kbase.sbml_R_rxn12666_c0)
   Pyridoxal [extracellular space] <=> Pyridoxal [cytosol_0]
   Note: PROTEIN_ASSOCIATION:Unknown

134. 1 2 diacylglycerol transport via flipping periplasm to cytoplasm n C18 0 (3B05_Kbase.sbml_R_rxn07917_c0)
   1 2 Diacyl sn glycerol dioctadecanoyl [extracellular space] => 1 2 Diacyl sn glycerol dioctadecanoyl [cytosol_0]
   Note: PROTEIN_ASSOCIATION:Unknown

135. TRANS RXNBWI 115401cemaizeexpOH (6B07_Kbase.sbml_R_rxn05319_c0)
   H2O [extracellular space] <=> H2O [cytosol_0]
   Note: PROTEIN_ASSOCIATION:6B07.fsa_assembly.RAST.CDS.3408

136. RXN0 1683cemaizeexpGLYCEROL (6B07_Kbase.sbml_R_rxn05581_c0)
   Glycerol [cytosol_0] <=> Glycerol [extracellular space]
   Note: PROTEIN_ASSOCIATION:(6B07.fsa_assembly.RAST.CDS.1817 or 6B07.fsa_assembly.RAST.CDS.2282)

137. phosphate transporting ATPase (6B07_Kbase.sbml_R_rxn05145_c0)
   ATP [cytosol_0] + H2O [cytosol_0] + Phosphate [extracellular space] => H plus [cytosol_0] + ADP [cytosol_0] + 2 Phosphate [cytosol_0]
   Note: PROTEIN_ASSOCIATION:6B07.fsa_assembly.RAST.CDS.3391

138. nitrite transport in via proton symport reversible (6B07_Kbase.sbml_R_rxn05625_c0)
   H plus [extracellular space] + Nitrite [extracellular space] <=> H plus [cytosol_0] + Nitrite [cytosol_0]
   Note: PROTEIN_ASSOCIATION:6B07.fsa_assembly.RAST.CDS.3044

139. hydrogenase ubiquinone 8 2 protons periplasm (6B07_Kbase.sbml_R_rxn08734_c0)
   2 H plus [cytosol_0] + H2 [cytosol_0] + Ubiquinone 8 [cytosol_0] => 2 H plus [extracellular space] + Ubiquinol 8 [cytosol_0]
   Note: PROTEIN_ASSOCIATION:6B07.fsa_assembly.RAST.CDS.1474

140. Transport of dicarboxylates extracellular (6B07_Kbase.sbml_R_rxn05561_c0)
   H plus [extracellular space] + Fumarate [extracellular space] => H plus [cytosol_0] + Fumarate [cytosol_0]
   Note: PROTEIN_ASSOCIATION:(6B07.fsa_assembly.RAST.CDS.2028 or 6B07.fsa_assembly.RAST.CDS.1571)

141. F1 ATPase (6B07_Kbase.sbml_R_rxn08173_c0)
   4 H plus [extracellular space] + ADP [cytosol_0] + Phosphate [cytosol_0] <=> 3 H plus [cytosol_0] + ATP [cytosol_0] + H2O [cytosol_0]
   Note: PROTEIN_ASSOCIATION:((6B07.fsa_assembly.RAST.CDS.2904 and 6B07.fsa_assembly.RAST.CDS.2905 and 6B07.fsa_assembly.RAST.CDS.2907 and 6B07.fsa_assembly.RAST.CDS.2912 and 6B07.fsa_assembly.RAST.CDS.3272 and 6B07.fsa_assembly.RAST.CDS.3271) or 6B07.fsa_assembly.RAST.CDS.2908 or 6B07.fsa_assembly.RAST.CDS.2909 or 6B07.fsa_assembly.RAST.CDS.2910)

142. TRANS RXNBWI 115525cemaizeexpNA plus (6B07_Kbase.sbml_R_rxn05209_c0)
   H plus [cytosol_0] + Na plus [extracellular space] <=> H plus [extracellular space] + Na plus [cytosol_0]
   Note: PROTEIN_ASSOCIATION:(6B07.fsa_assembly.RAST.CDS.3001 or 6B07.fsa_assembly.RAST.CDS.1392 or (6B07.fsa_assembly.RAST.CDS.520 and 6B07.fsa_assembly.RAST.CDS.1392) or 6B07.fsa_assembly.RAST.CDS.1198 or 6B07.fsa_assembly.RAST.CDS.2390 or 6B07.fsa_assembly.RAST.CDS.4)

143. nitrate transport in via proton symport (6B07_Kbase.sbml_R_rxn05627_c0)
   H plus [extracellular space] + Nitrate [extracellular space] => H plus [cytosol_0] + Nitrate [cytosol_0]
   Note: PROTEIN_ASSOCIATION:6B07.fsa_assembly.RAST.CDS.3044

144. Nitrate reductase Menaquinol 8 periplasm (6B07_Kbase.sbml_R_rxn09003_c0)
   2 H plus [cytosol_0] + Menaquinol 8 [cytosol_0] + Nitrate [cytosol_0] => 2 H plus [extracellular space] + Nitrite [cytosol_0] + H2O [cytosol_0] + Menaquinone 8 [cytosol_0]
   Note: PROTEIN_ASSOCIATION:((6B07.fsa_assembly.RAST.CDS.3041 or 6B07.fsa_assembly.RAST.CDS.3042) or 6B07.fsa_assembly.RAST.CDS.3052)

145. Nitrate reductase cytochrome c type 2 protons translocated (6B07_Kbase.sbml_R_rxn14427_c0)
   3 H plus [extracellular space] + Nitrate [cytosol_0] + Cytochrome C red [cytosol_0] => Nitrite [cytosol_0] + H2O [cytosol_0] + Cytochrome C ox [cytosol_0]
   Note: PROTEIN_ASSOCIATION:(6B07.fsa_assembly.RAST.CDS.3052 or (6B07.fsa_assembly.RAST.CDS.3041 or 6B07.fsa_assembly.RAST.CDS.3042))

146. TRANS RXN 203ce (6B07_Kbase.sbml_R_rxn05318_c0)
   H plus [extracellular space] + Adenosine [extracellular space] <=> H plus [cytosol_0] + Adenosine [cytosol_0]
   Note: PROTEIN_ASSOCIATION:6B07.fsa_assembly.RAST.CDS.40

147. Nitrate reductase Ubiquinol 8 periplasm (6B07_Kbase.sbml_R_rxn09001_c0)
   2 H plus [cytosol_0] + Ubiquinol 8 [cytosol_0] + Nitrate [cytosol_0] => 2 H plus [extracellular space] + Nitrite [cytosol_0] + H2O [cytosol_0] + Ubiquinone 8 [cytosol_0]
   Note: PROTEIN_ASSOCIATION:6B07.fsa_assembly.RAST.CDS.3052

148. Transport of succinate extracellular (6B07_Kbase.sbml_R_rxn05654_c0)
   H plus [extracellular space] + Succinate [extracellular space] <=> H plus [cytosol_0] + Succinate [cytosol_0]
   Note: PROTEIN_ASSOCIATION:(6B07.fsa_assembly.RAST.CDS.1571 or 6B07.fsa_assembly.RAST.CDS.2028)

149. L lactate reversible transport via proton symport (6B07_Kbase.sbml_R_rxn05602_c0)
   H plus [cytosol_0] + L Lactate [cytosol_0] => H plus [extracellular space] + L Lactate [extracellular space]
   Note: PROTEIN_ASSOCIATION:Unknown

150. TRANS RXN 108Fcp (6B07_Kbase.sbml_R_rxn08376_c0)
   H plus [extracellular space] + Deoxyuridine [extracellular space] <=> H plus [cytosol_0] + Deoxyuridine [cytosol_0]
   Note: PROTEIN_ASSOCIATION:6B07.fsa_assembly.RAST.CDS.40

151. phosphate ABC transporter permease protein (6B07_Kbase.sbml_R_rxn11268_c0)
   PPi [cytosol_0] + H plus [cytosol_0] => H plus [extracellular space] + PPi [extracellular space]
   Note: PROTEIN_ASSOCIATION:6B07.fsa_assembly.RAST.CDS.2757

152. TRANS RXNBWI 115572cemaizeexpINOSINE (6B07_Kbase.sbml_R_rxn05316_c0)
   H plus [extracellular space] + Inosine [extracellular space] <=> H plus [cytosol_0] + Inosine [cytosol_0]
   Note: PROTEIN_ASSOCIATION:6B07.fsa_assembly.RAST.CDS.40

153. Transport of cytidine extracellular (6B07_Kbase.sbml_R_rxn05198_c0)
   H plus [extracellular space] + Cytidine [extracellular space] <=> H plus [cytosol_0] + Cytidine [cytosol_0]
   Note: PROTEIN_ASSOCIATION:6B07.fsa_assembly.RAST.CDS.40

154. Transport of thymidine extracellular (6B07_Kbase.sbml_R_rxn05200_c0)
   H plus [extracellular space] + Thymidine [extracellular space] <=> H plus [cytosol_0] + Thymidine [cytosol_0]
   Note: PROTEIN_ASSOCIATION:6B07.fsa_assembly.RAST.CDS.40

155. D gluconate transport via proton symport reversible (6B07_Kbase.sbml_R_rxn05571_c0)
   H plus [extracellular space] + GLCN [extracellular space] <=> H plus [cytosol_0] + GLCN [cytosol_0]
   Note: PROTEIN_ASSOCIATION:6B07.fsa_assembly.RAST.CDS.3407

156. TRANS RXN 3ce (6B07_Kbase.sbml_R_rxn05595_c0)
   H plus [extracellular space] + K plus [extracellular space] <=> H plus [cytosol_0] + K plus [cytosol_0]
   Note: PROTEIN_ASSOCIATION:(6B07.fsa_assembly.RAST.CDS.156 or 6B07.fsa_assembly.RAST.CDS.157)

157. Transport of deoxyadenosine extracellular (6B07_Kbase.sbml_R_rxn05317_c0)
   H plus [extracellular space] + Deoxyadenosine [extracellular space] <=> H plus [cytosol_0] + Deoxyadenosine [cytosol_0]
   Note: PROTEIN_ASSOCIATION:6B07.fsa_assembly.RAST.CDS.40

158. Uridine permease (6B07_Kbase.sbml_R_rxn05199_c0)
   H plus [extracellular space] + Uridine [extracellular space] <=> H plus [cytosol_0] + Uridine [cytosol_0]
   Note: PROTEIN_ASSOCIATION:6B07.fsa_assembly.RAST.CDS.40

159. Transport of deoxycytidine extracellular (6B07_Kbase.sbml_R_rxn05205_c0)
   H plus [extracellular space] + Deoxycytidine [extracellular space] <=> H plus [cytosol_0] + Deoxycytidine [cytosol_0]
   Note: PROTEIN_ASSOCIATION:6B07.fsa_assembly.RAST.CDS.40

160. D xylose transport in via proton symport (6B07_Kbase.sbml_R_rxn05671_c0)
   H plus [extracellular space] + Xylose [extracellular space] <=> H plus [cytosol_0] + Xylose [cytosol_0]
   Note: PROTEIN_ASSOCIATION:(6B07.fsa_assembly.RAST.CDS.1981 or 6B07.fsa_assembly.RAST.CDS.2797 or 6B07.fsa_assembly.RAST.CDS.1655 or 6B07.fsa_assembly.RAST.CDS.1560)

161. TRANS RXNBWI 115637cemaizeexpL ASPARTATE (6B07_Kbase.sbml_R_rxn05217_c0)
   H plus [extracellular space] + L Aspartate [extracellular space] <=> H plus [cytosol_0] + L Aspartate [cytosol_0]
   Note: PROTEIN_ASSOCIATION:6B07.fsa_assembly.RAST.CDS.1108

162. TRANS RXNBWI 115637cemaizeexpL ALPHA ALANINE (6B07_Kbase.sbml_R_rxn05496_c0)
   H plus [extracellular space] + L Alanine [extracellular space] <=> H plus [cytosol_0] + L Alanine [cytosol_0]
   Note: PROTEIN_ASSOCIATION:6B07.fsa_assembly.RAST.CDS.3625

163. Alanine Sodium symporter (6B07_Kbase.sbml_R_rxn05215_c0)
   L Alanine [extracellular space] + Na plus [extracellular space] <=> L Alanine [cytosol_0] + Na plus [cytosol_0]
   Note: PROTEIN_ASSOCIATION:6B07.fsa_assembly.RAST.CDS.3625

164. glycine transport in via sodium symport periplasm (6B07_Kbase.sbml_R_rxn08661_c0)
   Glycine [extracellular space] + Na plus [extracellular space] <=> Glycine [cytosol_0] + Na plus [cytosol_0]
   Note: PROTEIN_ASSOCIATION:6B07.fsa_assembly.RAST.CDS.3767

165. TRANS RXNBWI 115637cemaizeexpGLY (6B07_Kbase.sbml_R_rxn05582_c0)
   H plus [extracellular space] + Glycine [extracellular space] <=> H plus [cytosol_0] + Glycine [cytosol_0]
   Note: PROTEIN_ASSOCIATION:Unknown

166. deoxyguanosine transport in via proton symport periplasm (6B07_Kbase.sbml_R_rxn08323_c0)
   H plus [extracellular space] + Deoxyguanosine [extracellular space] <=> H plus [cytosol_0] + Deoxyguanosine [cytosol_0]
   Note: PROTEIN_ASSOCIATION:6B07.fsa_assembly.RAST.CDS.40

167. TRANS RXN 108Ecp (6B07_Kbase.sbml_R_rxn08343_c0)
   H plus [extracellular space] + Deoxyinosine [extracellular space] <=> H plus [cytosol_0] + Deoxyinosine [cytosol_0]
   Note: PROTEIN_ASSOCIATION:6B07.fsa_assembly.RAST.CDS.40

168. D alanine transport via proton symport (6B07_Kbase.sbml_R_rxn05494_c0)
   H plus [extracellular space] + D Alanine [extracellular space] <=> H plus [cytosol_0] + D Alanine [cytosol_0]
   Note: PROTEIN_ASSOCIATION:6B07.fsa_assembly.RAST.CDS.3625

169. TRANS RXN 16cp (6B07_Kbase.sbml_R_rxn08578_c0)
   H plus [extracellular space] + D Galactonate [extracellular space] <=> H plus [cytosol_0] + D Galactonate [cytosol_0]
   Note: PROTEIN_ASSOCIATION:(6B07.fsa_assembly.RAST.CDS.554 or 6B07.fsa_assembly.RAST.CDS.1984)

170. Inorganic phosphate transporter (6B07_Kbase.sbml_R_rxn05312_c0)
   H plus [cytosol_0] + Phosphate [cytosol_0] => H plus [extracellular space] + Phosphate [extracellular space]
   Note: PROTEIN_ASSOCIATION:6B07.fsa_assembly.RAST.CDS.2757

171. manganese transport in via proton symport (6B07_Kbase.sbml_R_rxn05618_c0)
   H plus [extracellular space] + Mn2 plus [extracellular space] => H plus [cytosol_0] + Mn2 plus [cytosol_0]
   Note: PROTEIN_ASSOCIATION:(6B07.fsa_assembly.RAST.CDS.532 or 6B07.fsa_assembly.RAST.CDS.17)

172. TRANS RXNBWI 115637cemaizeexpGLT (6B07_Kbase.sbml_R_rxn05297_c0)
   H plus [extracellular space] + L Glutamate [extracellular space] <=> H plus [cytosol_0] + L Glutamate [cytosol_0]
   Note: PROTEIN_ASSOCIATION:6B07.fsa_assembly.RAST.CDS.1108

173. L fucose transport via proton symport (6B07_Kbase.sbml_R_rxn05691_c0)
   H plus [extracellular space] + L Fucose [extracellular space] <=> H plus [cytosol_0] + L Fucose [cytosol_0]
   Note: PROTEIN_ASSOCIATION:(6B07.fsa_assembly.RAST.CDS.1625 or 6B07.fsa_assembly.RAST.CDS.1610)

174. sulfate transport in via proton symport (6B07_Kbase.sbml_R_rxn05651_c0)
   H plus [extracellular space] + Sulfate [extracellular space] <=> H plus [cytosol_0] + Sulfate [cytosol_0]
   Note: PROTEIN_ASSOCIATION:(6B07.fsa_assembly.RAST.CDS.3211 or 6B07.fsa_assembly.RAST.CDS.2180)

175. folate transport via proton simport (6B07_Kbase.sbml_R_rxn05255_c0)
   H plus [extracellular space] + Folate [extracellular space] <=> H plus [cytosol_0] + Folate [cytosol_0]
   Note: PROTEIN_ASSOCIATION:Unknown

176. L lysine transport out via proton antiport reversible (6B07_Kbase.sbml_R_rxn05305_c0)
   H plus [extracellular space] + L Lysine [cytosol_0] <=> H plus [cytosol_0] + L Lysine [extracellular space]
   Note: PROTEIN_ASSOCIATION:Unknown

177. spermidine transport in via proton antiport (6B07_Kbase.sbml_R_rxn05652_c0)
   H plus [extracellular space] + Spermidine [cytosol_0] <=> H plus [cytosol_0] + Spermidine [extracellular space]
   Note: PROTEIN_ASSOCIATION:Unknown

178. S adenosylmethionine permease SAM3 (6B07_Kbase.sbml_R_rxn09696_c0)
   H plus [extracellular space] + S Adenosyl L methionine [extracellular space] <=> H plus [cytosol_0] + S Adenosyl L methionine [cytosol_0]
   Note: PROTEIN_ASSOCIATION:Unknown

179. Biotin uptake (6B07_Kbase.sbml_R_rxn09693_c0)
   H plus [extracellular space] + BIOT [extracellular space] <=> H plus [cytosol_0] + BIOT [cytosol_0]
   Note: PROTEIN_ASSOCIATION:Unknown

180. Heme transport via ABC system (6B07_Kbase.sbml_R_rxn05148_c0)
   ATP [cytosol_0] + H2O [cytosol_0] + Heme [extracellular space] <=> H plus [cytosol_0] + ADP [cytosol_0] + Phosphate [cytosol_0] + Heme [cytosol_0]
   Note: PROTEIN_ASSOCIATION:Unknown

181. TRANS RXNBWI 115637cemaizeexpILE (6B07_Kbase.sbml_R_rxn05244_c0)
   H plus [extracellular space] + L Isoleucine [extracellular space] <=> H plus [cytosol_0] + L Isoleucine [cytosol_0]
   Note: PROTEIN_ASSOCIATION:Unknown

182. TRANS RXNBWI 115637cemaizeexpMET (6B07_Kbase.sbml_R_rxn09672_c0)
   H plus [extracellular space] + L Methionine [extracellular space] <=> H plus [cytosol_0] + L Methionine [cytosol_0]
   Note: PROTEIN_ASSOCIATION:Unknown

183. riboflavin transport in via proton symport (6B07_Kbase.sbml_R_rxn05645_c0)
   H plus [extracellular space] + Riboflavin [extracellular space] <=> H plus [cytosol_0] + Riboflavin [cytosol_0]
   Note: PROTEIN_ASSOCIATION:Unknown

184. TRANS RXNBWI 115637cemaizeexpVAL (6B07_Kbase.sbml_R_rxn05669_c0)
   H plus [extracellular space] + L Valine [extracellular space] <=> H plus [cytosol_0] + L Valine [cytosol_0]
   Note: PROTEIN_ASSOCIATION:Unknown

185. TRANS RXNBWI 115637cemaizeexpGLN (6B07_Kbase.sbml_R_rxn09678_c0)
   H plus [extracellular space] + L Glutamine [extracellular space] <=> H plus [cytosol_0] + L Glutamine [cytosol_0]
   Note: PROTEIN_ASSOCIATION:Unknown

186. TRANS RXNBWI 115637cemaizeexpPRO (6B07_Kbase.sbml_R_rxn05638_c0)
   H plus [extracellular space] + L Proline [extracellular space] <=> H plus [cytosol_0] + L Proline [cytosol_0]
   Note: PROTEIN_ASSOCIATION:Unknown

187. TRANS RXNBWI 115637cemaizeexpARG (6B07_Kbase.sbml_R_rxn05303_c0)
   H plus [extracellular space] + L Arginine [extracellular space] <=> H plus [cytosol_0] + L Arginine [cytosol_0]
   Note: PROTEIN_ASSOCIATION:Unknown

188. Transport of putrescine extracellular (6B07_Kbase.sbml_R_rxn05687_c0)
   H plus [extracellular space] + Putrescine [extracellular space] <=> H plus [cytosol_0] + Putrescine [cytosol_0]
   Note: PROTEIN_ASSOCIATION:Unknown

189. TRANS RXNBWI 115637cemaizeexpCYS (6B07_Kbase.sbml_R_rxn09690_c0)
   H plus [extracellular space] + L Cysteine [extracellular space] <=> H plus [cytosol_0] + L Cysteine [cytosol_0]
   Note: PROTEIN_ASSOCIATION:Unknown

190. TRANS RXNBWI 115637cemaizeexpTHR (6B07_Kbase.sbml_R_rxn05300_c0)
   H plus [extracellular space] + L Threonine [extracellular space] <=> H plus [cytosol_0] + L Threonine [cytosol_0]
   Note: PROTEIN_ASSOCIATION:Unknown

191. TRANS RXNBWI 115637cemaizeexpSER (6B07_Kbase.sbml_R_rxn05307_c0)
   H plus [extracellular space] + L Serine [extracellular space] <=> H plus [cytosol_0] + L Serine [cytosol_0]
   Note: PROTEIN_ASSOCIATION:Unknown

192. Pantothenate reversible transport via proton symport (6B07_Kbase.sbml_R_rxn05308_c0)
   H plus [extracellular space] + PAN [extracellular space] <=> H plus [cytosol_0] + PAN [cytosol_0]
   Note: PROTEIN_ASSOCIATION:Unknown

193. TRANS RXNBWI 115637cemaizeexpPHE (6B07_Kbase.sbml_R_rxn05306_c0)
   H plus [extracellular space] + L Phenylalanine [extracellular space] <=> H plus [cytosol_0] + L Phenylalanine [cytosol_0]
   Note: PROTEIN_ASSOCIATION:Unknown

194. TRANS RXNBWI 115637cemaizeexpLEU (6B07_Kbase.sbml_R_rxn05243_c0)
   H plus [extracellular space] + L Leucine [extracellular space] <=> H plus [cytosol_0] + L Leucine [cytosol_0]
   Note: PROTEIN_ASSOCIATION:Unknown

195. TRANS RXNBWI 115637cemaizeexpASN (6B07_Kbase.sbml_R_rxn05508_c0)
   H plus [extracellular space] + L Asparagine [extracellular space] <=> H plus [cytosol_0] + L Asparagine [cytosol_0]
   Note: PROTEIN_ASSOCIATION:Unknown

196. TRANS RXNBWI 115637cemaizeexpHIS (6B07_Kbase.sbml_R_rxn05299_c0)
   H plus [extracellular space] + L Histidine [extracellular space] <=> H plus [cytosol_0] + L Histidine [cytosol_0]
   Note: PROTEIN_ASSOCIATION:Unknown

197. TRANS RXNBWI 115637cemaizeexpTYR (6B07_Kbase.sbml_R_rxn05301_c0)
   H plus [extracellular space] + L Tyrosine [extracellular space] <=> H plus [cytosol_0] + L Tyrosine [cytosol_0]
   Note: PROTEIN_ASSOCIATION:Unknown

198. TRANS RXNBWI 115637cemaizeexpTRP (6B07_Kbase.sbml_R_rxn05663_c0)
   H plus [extracellular space] + L Tryptophan [extracellular space] <=> H plus [cytosol_0] + L Tryptophan [cytosol_0]
   Note: PROTEIN_ASSOCIATION:Unknown

199. Thiamine transporter (6B07_Kbase.sbml_R_rxn09657_c0)
   H plus [extracellular space] + Thiamin [extracellular space] <=> H plus [cytosol_0] + Thiamin [cytosol_0]
   Note: PROTEIN_ASSOCIATION:Unknown

200. calcium transport inout via proton antiporter (6B07_Kbase.sbml_R_rxn05514_c0)
   H plus [cytosol_0] + Ca2 plus [extracellular space] => H plus [extracellular space] + Ca2 plus [cytosol_0]
   Note: PROTEIN_ASSOCIATION:Unknown

201. TRANS RXNBWI 115525cemaizeexpK plus (6B07_Kbase.sbml_R_rxn05596_c0)
   H plus [extracellular space] + K plus [cytosol_0] => H plus [cytosol_0] + K plus [extracellular space]
   Note: PROTEIN_ASSOCIATION:6B07.fsa_assembly.RAST.CDS.858

202. ZN2t4 (6B07_Kbase.sbml_R_rxn05315_c0)
   H plus [cytosol_0] + K plus [cytosol_0] + Zn2 plus [extracellular space] => H plus [extracellular space] + K plus [extracellular space] + Zn2 plus [cytosol_0]
   Note: PROTEIN_ASSOCIATION:Unknown

203. Chlorideproton antiport (6B07_Kbase.sbml_R_rxn08233_c0)
   H plus [cytosol_0] + 2 Cl [extracellular space] => H plus [extracellular space] + 2 Cl [cytosol_0]
   Note: PROTEIN_ASSOCIATION:Unknown

204. TRANS RXN 187ce (6B07_Kbase.sbml_R_rxn05206_c0)
   K plus [cytosol_0] => K plus [extracellular space]
   Note: PROTEIN_ASSOCIATION:(6B07.fsa_assembly.RAST.CDS.2348 or 6B07.fsa_assembly.RAST.CDS.2814 or 6B07.fsa_assembly.RAST.CDS.1261 or 6B07.fsa_assembly.RAST.CDS.1891 or 6B07.fsa_assembly.RAST.CDS.1262)

205. TRANS RXNAVI 26568ce (6B07_Kbase.sbml_R_rxn05468_c0)
   O2 [extracellular space] => O2 [cytosol_0]
   Note: PROTEIN_ASSOCIATION:Unknown

206. CO2 transporter via diffusion (6B07_Kbase.sbml_R_rxn05467_c0)
   CO2 [extracellular space] <=> CO2 [cytosol_0]
   Note: PROTEIN_ASSOCIATION:Unknown

207. D glucose transport via PEP Pyr PTS (6B07_Kbase.sbml_R_rxn05226_c0)
   Phosphoenolpyruvate [cytosol_0] + D Glucose [extracellular space] => Pyruvate [cytosol_0] + D glucose 6 phosphate [cytosol_0]
   Note: PROTEIN_ASSOCIATION:Unknown

208. Lead Pb plus 2 ABC transporter (6B07_Kbase.sbml_R_rxn10344_c0)
   ATP [cytosol_0] + H2O [cytosol_0] + Pb [cytosol_0] => H plus [cytosol_0] + ADP [cytosol_0] + Phosphate [cytosol_0] + Pb [extracellular space]
   Note: PROTEIN_ASSOCIATION:(6B07.fsa_assembly.RAST.CDS.1511 or 6B07.fsa_assembly.RAST.CDS.2457 or 6B07.fsa_assembly.RAST.CDS.499 or 6B07.fsa_assembly.RAST.CDS.1066 or 6B07.fsa_assembly.RAST.CDS.1498)

209. Cadmium translocating P type ATPase (6B07_Kbase.sbml_R_rxn05516_c0)
   ATP [cytosol_0] + H2O [cytosol_0] + Cd2 plus [cytosol_0] => H plus [cytosol_0] + ADP [cytosol_0] + Phosphate [cytosol_0] + Cd2 plus [extracellular space]
   Note: PROTEIN_ASSOCIATION:(6B07.fsa_assembly.RAST.CDS.499 or 6B07.fsa_assembly.RAST.CDS.2457 or 6B07.fsa_assembly.RAST.CDS.1066 or 6B07.fsa_assembly.RAST.CDS.1511 or 6B07.fsa_assembly.RAST.CDS.1498)

210. ABC 5 RXNcp (6B07_Kbase.sbml_R_rxn08192_c0)
   ATP [cytosol_0] + H2O [cytosol_0] + Cbl [extracellular space] => H plus [cytosol_0] + ADP [cytosol_0] + Phosphate [cytosol_0] + Cbl [cytosol_0]
   Note: PROTEIN_ASSOCIATION:(6B07.fsa_assembly.RAST.CDS.1271 or 6B07.fsa_assembly.RAST.CDS.1273 or 6B07.fsa_assembly.RAST.CDS.1272 or 6B07.fsa_assembly.RAST.CDS.1274)

211. TRANS RXN 173ce (6B07_Kbase.sbml_R_rxn05466_c0)
   NH3 [extracellular space] <=> NH3 [cytosol_0]
   Note: PROTEIN_ASSOCIATION:6B07.fsa_assembly.RAST.CDS.1907

212. NMN permease periplasm (6B07_Kbase.sbml_R_rxn08995_c0)
   Nicotinamide ribonucleotide [extracellular space] <=> Nicotinamide ribonucleotide [cytosol_0]
   Note: PROTEIN_ASSOCIATION:6B07.fsa_assembly.RAST.CDS.3313

213. iron II transport via diffusion extracellular to periplasm (6B07_Kbase.sbml_R_rxn08475_c0)
   Fe2 plus [cytosol_0] <=> Fe2 plus [extracellular space]
   Note: PROTEIN_ASSOCIATION:6B07.fsa_assembly.RAST.CDS.2721

214. ATP phosphohydrolase ferric ion transporting (6B07_Kbase.sbml_R_rxn05195_c0)
   ATP [cytosol_0] + H2O [cytosol_0] + fe3 [extracellular space] => H plus [cytosol_0] + ADP [cytosol_0] + Phosphate [cytosol_0] + fe3 [cytosol_0]
   Note: PROTEIN_ASSOCIATION:Unknown

215. cobalt Co plus 2 transport via diffusion extracellular to periplasm (6B07_Kbase.sbml_R_rxn08241_c0)
   Co2 plus [cytosol_0] <=> Co2 plus [extracellular space]
   Note: PROTEIN_ASSOCIATION:6B07.fsa_assembly.RAST.CDS.837

216. Mercury Hg plus 2 ABC transporter periplasm (6B07_Kbase.sbml_R_rxn08715_c0)
   ATP [cytosol_0] + H2O [cytosol_0] + Hg2 plus [cytosol_0] => H plus [cytosol_0] + ADP [cytosol_0] + Phosphate [cytosol_0] + Hg2 plus [extracellular space]
   Note: PROTEIN_ASSOCIATION:(6B07.fsa_assembly.RAST.CDS.1498 or 6B07.fsa_assembly.RAST.CDS.1511 or 6B07.fsa_assembly.RAST.CDS.499 or 6B07.fsa_assembly.RAST.CDS.2457 or 6B07.fsa_assembly.RAST.CDS.1066)

217. Vitamin ABC transport (6B07_Kbase.sbml_R_rxn05187_c0)
   ATP [cytosol_0] + H2O [cytosol_0] + Vitamin B12 [extracellular space] => H plus [cytosol_0] + ADP [cytosol_0] + Phosphate [cytosol_0] + Vitamin B12 [cytosol_0]
   Note: PROTEIN_ASSOCIATION:(6B07.fsa_assembly.RAST.CDS.1273 or 6B07.fsa_assembly.RAST.CDS.1272 or 6B07.fsa_assembly.RAST.CDS.1274)

218. Methanol diffusion (6B07_Kbase.sbml_R_rxn10570_c0)
   Methanol [extracellular space] <=> Methanol [cytosol_0]
   Note: PROTEIN_ASSOCIATION:Unknown

219. Adenosylcobalamin transport via ABC system periplasm (6B07_Kbase.sbml_R_rxn08070_c0)
   ATP [cytosol_0] + H2O [cytosol_0] + Calomide [extracellular space] => H plus [cytosol_0] + ADP [cytosol_0] + Phosphate [cytosol_0] + Calomide [cytosol_0]
   Note: PROTEIN_ASSOCIATION:(6B07.fsa_assembly.RAST.CDS.1273 or 6B07.fsa_assembly.RAST.CDS.1272 or 6B07.fsa_assembly.RAST.CDS.1274)

220. Nicotinate transport Plasma membrane (6B07_Kbase.sbml_R_rxn05310_c0)
   Niacin [extracellular space] <=> Niacin [cytosol_0]
   Note: PROTEIN_ASSOCIATION:Unknown

221. Pyridoxal transport (6B07_Kbase.sbml_R_rxn12666_c0)
   Pyridoxal [extracellular space] <=> Pyridoxal [cytosol_0]
   Note: PROTEIN_ASSOCIATION:Unknown

222. 1 2 diacylglycerol transport via flipping periplasm to cytoplasm n C18 0 (6B07_Kbase.sbml_R_rxn07917_c0)
   1 2 Diacyl sn glycerol dioctadecanoyl [extracellular space] => 1 2 Diacyl sn glycerol dioctadecanoyl [cytosol_0]
   Note: PROTEIN_ASSOCIATION:Unknown

223. Copper transporting ATPase (3B05_Kbase.sbml_R_rxn05528_c0)
   ATP [cytosol_0] + H2O [cytosol_0] + Cu2 plus [cytosol_0] => H plus [cytosol_0] + ADP [cytosol_0] + Phosphate [cytosol_0] + Cu2 plus [extracellular space]
   Note: PROTEIN_ASSOCIATION:(3B05.fsa_assembly.RAST.CDS.1568 or 3B05.fsa_assembly.RAST.CDS.2338)

224. Copper transport via ABC system (3B05_Kbase.sbml_R_rxn10481_c0)
   ATP [cytosol_0] + H2O [cytosol_0] + Cu2 plus [extracellular space] => H plus [cytosol_0] + ADP [cytosol_0] + Phosphate [cytosol_0] + Cu2 plus [cytosol_0]
   Note: PROTEIN_ASSOCIATION:(3B05.fsa_assembly.RAST.CDS.2338 or 3B05.fsa_assembly.RAST.CDS.1568)

225. Mg2 plus importing ATPase (3B05_Kbase.sbml_R_rxn08924_c0)
   ATP [cytosol_0] + H2O [cytosol_0] + Mg [extracellular space] => H plus [cytosol_0] + ADP [cytosol_0] + Phosphate [cytosol_0] + Mg [cytosol_0]
   Note: PROTEIN_ASSOCIATION:Unknown

226. TRANS RXN 141ce (3B05_Kbase.sbml_R_rxn05616_c0)
   Mg [cytosol_0] <=> Mg [extracellular space]
   Note: PROTEIN_ASSOCIATION:3B05.fsa_assembly.RAST.CDS.823

227. Copper transporting ATPase (6B07_Kbase.sbml_R_rxn05528_c0)
   ATP [cytosol_0] + H2O [cytosol_0] + Cu2 plus [cytosol_0] => H plus [cytosol_0] + ADP [cytosol_0] + Phosphate [cytosol_0] + Cu2 plus [extracellular space]
   Note: PROTEIN_ASSOCIATION:(6B07.fsa_assembly.RAST.CDS.1498 or 6B07.fsa_assembly.RAST.CDS.1511 or 6B07.fsa_assembly.RAST.CDS.1453 or 6B07.fsa_assembly.RAST.CDS.1066 or 6B07.fsa_assembly.RAST.CDS.499 or 6B07.fsa_assembly.RAST.CDS.2457)

228. Copper transport via ABC system (6B07_Kbase.sbml_R_rxn10481_c0)
   ATP [cytosol_0] + H2O [cytosol_0] + Cu2 plus [extracellular space] => H plus [cytosol_0] + ADP [cytosol_0] + Phosphate [cytosol_0] + Cu2 plus [cytosol_0]
   Note: PROTEIN_ASSOCIATION:(6B07.fsa_assembly.RAST.CDS.1498 or 6B07.fsa_assembly.RAST.CDS.1511 or 6B07.fsa_assembly.RAST.CDS.1453 or 6B07.fsa_assembly.RAST.CDS.1066 or 6B07.fsa_assembly.RAST.CDS.499 or 6B07.fsa_assembly.RAST.CDS.2457)

229. Mg2 plus importing ATPase (6B07_Kbase.sbml_R_rxn08924_c0)
   ATP [cytosol_0] + H2O [cytosol_0] + Mg [extracellular space] => H plus [cytosol_0] + ADP [cytosol_0] + Phosphate [cytosol_0] + Mg [cytosol_0]
   Note: PROTEIN_ASSOCIATION:Unknown

230. TRANS RXN 141ce (6B07_Kbase.sbml_R_rxn05616_c0)
   Mg [cytosol_0] <=> Mg [extracellular space]
   Note: PROTEIN_ASSOCIATION:6B07.fsa_assembly.RAST.CDS.837